Cofactor and Prosthetic Group Biosynthesis in Streptococcus parauberis KCTC 11537
Subsystem of KBase model GCF_000213825.1, a genome-scale metabolic model of Streptococcus parauberis KCTC 11537. It holds 6 reactions and 1 gene.
The model file names no subsystems; reactions are grouped by the subsystem or pathway that their identifiers have in BiGG, VMH, KEGG or MetaCyc, so a group may be only a fragment of its pathway.

1. thiazole phosphate synthesis
   ATP + L-Tyrosine + L-Cysteine + 1-deoxy-D-xylulose5-phosphate -> H2O + CO2 + PPi + AMP + L-Alanine + 2 H+ + 4-Methyl-5--2-phosphoethyl-thiazole + 4-Hydroxy-benzylalcohol  (cytosol)
   Genes: STP_RS03620

2. 4-amino-2-methyl-5-phosphomethylpyrimidine synthetase
   H2O + NAD + AIR -> NADH + 2 Formate + 4 H+ + 4-Amino-5-phosphomethyl-2-methylpyrimidine  (cytosol)

3. 2-octaprenyl-6-methoxyphenol hydroxylase (anaerobic)
   3 H2O + 2 ATP + NAD + 2-Octaprenyl-6-methoxyphenol -> NADH + 2 ADP + 2 Phosphate + 3 H+ + 2-Octaprenyl-6-methoxy-1,4-benzoquinol  (cytosol)

4. 2-Octaprenyl-3-methyl-6-methoxy-1,4-benzoquinol hydroxylase (anaerobic)
   3 H2O + 2 ATP + NAD + 2-Octaprenyl3-methyl-6-methoxy- 1,4-benzoquinol -> NADH + 2 ADP + 2 Phosphate + 3 H+ + 2-Octaprenyl-3-methyl-5-hydroxy-6-methoxy-1,4-benzoquinol  (cytosol)

5. protoporphyrinogen oxidase (anaerobic), EC 1.3.3.4
   3 Fumarate + ProtoporphyrinogenIX -> 3 Succinate + Protoporphyrin  (cytosol)

6. S-adenosylmethione:2-demethylmenaquinone methyltransferase
   S-Adenosyl-L-methionine + 2-Demethylmenaquinone 8 -> S-Adenosyl-homocysteine + H+ + Menaquinone 8  (cytosol)